Organism: Homo sapiens
Category: Metabolic

Description:
A triglyceride (TG, triacylglycerol, TAG, or triacylglyceride) is an ester derived from glycerol and three fatty acids. Triglycerides are the main constituents of body fat in humans and other animals, as well as vegetable fat. They are also present in the blood to enable the bidirectional transference of adipose fat and blood glucose from the liver, and are a major component of human skin oils. (Wikipedia) De novo biosynthesis of triglycerides is also known as the phosphatidic acid pathway, and it is mainly associated with the liver and adipose tissue. All membrane-localized enzymes are coloured dark green in the image. First, dihydroxyacetone phosphate (or glycerone phosphate) from glycolysis is used by the cytosolic enzyme glycerol-3-phosphate dehydrogenase [NAD(+)] to synthesize sn-glycerol 3-phosphate. Second, the mitochondrial outer membrane enzyme glycerol-3-phosphate acyltransferase esterifies an acyl-group to the sn-1 position of sn-glycerol 3-phosphate to form 1-acyl-sn-glycerol 3-phosphate (lysophosphatidic acid or LPA). The next three steps are localized to the endoplasmic reticulum membrane. The enzyme 1-acyl-sn-glycerol-3-phosphate acyltransferase converts LPA into phosphatidic acid (1,2-diacyl-sn-glycerol 3-phosphate) by esterifying an acyl-group to the sn-2 position of the glycerol backbone. Next, magnesium-dependent phosphatidate phosphatase catalyzes the conversion of phosphatidic acid into diacylglycerol. Last, the enzyme diacylglycerol O-acyltransferase synthesizes triacylglycerol from diacylglycerol and a fatty acyl-CoA.

Steps:
1. NADH + Dihydroxyacetone phosphate + Hydrogen Ion => NAD + Glycerol 3-phosphate; enzyme: Glycerol-3-phosphate dehydrogenase [NAD(+)], cytoplasmic (GPD1)
2. Isoeicosanoyl-CoA + Glycerol 3-phosphate => Coenzyme A + LPA(i-20:0/0:0); enzyme: Glycerol-3-phosphate acyltransferase 1, mitochondrial (GPAM)
3. Isotetracosanoyl-CoA + LPA(i-20:0/0:0) => Coenzyme A + PA(i-20:0/i-24:0); enzyme: 1-acyl-sn-glycerol-3-phosphate acyltransferase alpha (AGPAT1)
4. PA(i-20:0/i-24:0) + Water => DG(i-20:0/i-24:0/0:0) + Phosphate; enzyme: Phosphatidate phosphatase LPIN1 (LPIN1)
5. Isoheptadecanoyl-CoA + DG(i-20:0/i-24:0/0:0) => Coenzyme A + TG(i-20:0/i-24:0/i-17:0); enzyme: Diacylglycerol O-acyltransferase 1 (DGAT1)

Linked pathways:
Glycolysis via Dihydroxyacetone phosphate

Proteins:
Glycerol-3-phosphate acyltransferase 1, mitochondrial (GPAM, Q9HCL2); Glycerol-3-phosphate dehydrogenase [NAD(+)], cytoplasmic (GPD1, P21695); 1-acyl-sn-glycerol-3-phosphate acyltransferase alpha (AGPAT1, Q99943); Diacylglycerol O-acyltransferase 1 (DGAT1, O75907); Phosphatidate phosphatase LPIN1 (LPIN1, Q14693)

Metabolites:
Coenzyme A; DG(i-20:0/i-24:0/0:0); Dihydroxyacetone phosphate; Glycerol 3-phosphate; Hydrogen Ion; Isoeicosanoyl-CoA; Isoheptadecanoyl-CoA; Isotetracosanoyl-CoA; LPA(i-20:0/0:0); NAD; NADH; PA(i-20:0/i-24:0); Phosphate; TG(i-20:0/i-24:0/i-17:0); Water

References:
PMID 18238778, PMID 21873652, PMID 16214399, PMID 8944226, PMID 24549054, PMID 7772607, PMID 14702039, PMID 17974005

Pathway: De Novo Triacylglycerol Biosynthesis TG(i-20:0/i-24:0/i-17:0) (SMP0040702, PW041606)